Phenylalanine, tyrosine and tryptophan biosynthesis in Bacillus anthracis
Subsystem of No description (dengxiao01/model_contorl), a genome-scale metabolic model of Bacillus anthracis. It holds 3 reactions and 3 genes.
The model file names no subsystems; reactions are grouped by the subsystem or pathway that their identifiers have in BiGG, VMH, KEGG or MetaCyc, so a group may be only a fragment of its pathway.

1. mnxr103156, EC 5.3.1.24
   1-(2-carboxyphenylamino)-1-deoxy-D-ribulose 5-phosphate <=> N-(5-phospho-beta-D-ribosyl)anthranilate  (generic compartment 1)
   Genes: trpF;BA_1252;GBAA_1252;BAS1160

2. mnxr103226, EC 2.5.1.19
   3-phosphoshikimate + phosphoenolpyruvate <=> 5-O-(1-carboxyvinyl)-3-phosphoshikimate + phosphate  (generic compartment 1)
   Genes: aroA;BA_2953;GBAA_2953;BAS2744

3. mnxr195433, EC 4.2.1.118
   3,4-dihydroxybenzoate + H2O <=> 3-dehydroshikimate  (generic compartment 1)
   Genes: asbF;BA_1986;GBAA_1986;BAS1843